Vitamins and Cofactor Biosynthesis in Clostridium innocuum 2959
Subsystem of EMBL GEMs Clostridium innocuum 2959, a genome-scale metabolic model of Clostridium innocuum 2959. It holds 5 reactions and 3 genes.
The model file names no subsystems; reactions are grouped by the subsystem or pathway that their identifiers have in BiGG, VMH, KEGG or MetaCyc, so a group may be only a fragment of its pathway.

reaction | equation | compartment | EC | gene rule | PMID
HMPK2: Hydroxymethylpyrimidine kinase (CTP) | 4-Amino-5-hydroxymethyl-2-methylpyrimidine + CTP => 4-Amino-2-methyl-5-phosphomethylpyrimidine + CDP + H+ | cytosol | - | WP_002607829.1 | -
HMPK3: Hydroxymethylpyrimidine kinase (UTP) | 4-Amino-5-hydroxymethyl-2-methylpyrimidine + UTP => 4-Amino-2-methyl-5-phosphomethylpyrimidine + H+ + UDP | cytosol | - | WP_002607829.1 | -
HMPK4: Hydroxymethylpyrimidine kinase (GTP) | 4-Amino-5-hydroxymethyl-2-methylpyrimidine + GTP => 4-Amino-2-methyl-5-phosphomethylpyrimidine + GDP + H+ | cytosol | - | WP_002607829.1 | -
MTHFR: 5,10-methylenetetrahydrofolate reductase (FADH2) | FADH2 + H+ + 5,10-Methylenetetrahydrofolate => 5-Methyltetrahydrofolate + FAD | cytosol | 1.7.99.5 | WP_081616001.1 | -
PPNCL: Phosphopantothenate-cysteine ligase | D-4'-Phosphopantothenate + CTP + L-Cysteine => N-((R)-4-Phosphopantothenoyl)-L-cysteine + CDP + H+ + Phosphate | cytosol | 6.3.2.5 | WP_002609665.1 | -